Generated by homology with MetaCyc database (JunGeng/Microbiota-D3): superpathway of glyoxylate cycle and fatty acid degradation
Organism: Segatella copri DSM 18205
3 reactions and 3 genes.

1. fumarase;fumarate hydratase;fumarase C;fumarase A;fumarase B (FUMHYDR-RXN), EC 4.2.1.2
   (S)-malate ⇌ fumarate + H2O  (system)
   Genes: LK433_RS13685 [WP_006847887.1]

2. malate dehydrogenase;malate dehydrogenase (NAD-linked);malate dehydrogenase (NAD) (MALATE-DEH-RXN), EC 1.1.1.37
   (S)-malate + NAD+ ⇌ NADH + oxaloacetate + H+  (system)
   Genes: LK433_RS00625 [WP_006848854.1]

3. phosphoenolpyruvate carboxykinase (ATP) (PEPCARBOXYKIN-RXN), EC 4.1.1.49
   ATP + oxaloacetate → ADP + CO2 + phosphoenolpyruvate  (system)
   Genes: pckA [WP_006848106.1]